One subsystem of ModelinRefCondition_pre3a (SystemsBioinformatics/cbmpy), a genome-scale metabolic model of an organism or community that the file does not name: 40 reactions.
The model file names no subsystems; reactions are grouped by the subsystem or pathway that their identifiers have in BiGG, VMH, KEGG or MetaCyc, so a group may be only a fragment of its pathway.

- ATP + H+ + Nicotinate D-ribonucleotide <-> Diphosphate + Deamino-NAD+ in the cytosol. nicotinate-nucleotide adenylyltransferase reversible (EC 2.7.7.1, 2.7.7.18), no gene assigned.
- H2O + AMP -> Phosphate + Adenosine in the cytosol. 5'-nucleotidase (AMP) (EC 3.1.3.5), no gene assigned.
- Phosphate + Adenosine <-> Adenine + alpha-D-Ribose 1-phosphate in the cytosol. purine-nucleoside phosphorylase (Adenosine) (EC 2.4.2.1), no gene assigned.
- Adenine + 5-Phospho-alpha-D-ribose 1-diphosphate -> Diphosphate + AMP in the cytosol. adenine phosphoribosyltransferase (EC 2.4.2.7, 2.4.2.8), no gene assigned.
- UDP + Reduced thioredoxin -> H2O + dUDP + Oxidized thioredoxin in the cytosol. ribonucleoside-diphosphate reductase (UDP) (EC 1.17.4.1), no gene assigned.
- ATP + dUDP <-> ADP + dUTP in the cytosol. nucleoside-diphosphate kinase (ATP_dUDP) (EC 2.7.4.6), no gene assigned.
- ATP + dUMP <-> ADP + dUDP in the cytosol. uridylate kinase (dUMP) (EC 2.7.4.13, 2.7.4.4, 2.7.4.9), no gene assigned.
- 5,10-Methylenetetrahydrofolate + dUMP -> 7,8-Dihydrofolate + dTMP in the cytosol. thymidylate synthase (EC 2.1.1.45), no gene assigned.
- ATP + dTMP <-> ADP + dTDP in the cytosol. dTMP kinase (EC 2.7.4.12, 2.7.4.13, 2.7.4.9), no gene assigned.
- ATP + dTDP <-> ADP + dTTP in the cytosol. nucleoside-diphosphate kinase (ATP_dTDP) (EC 2.7.4.6), no gene assigned.
- ATP + UDP <-> ADP + UTP in the cytosol. nucleoside-diphosphate kinase (ATP_UDP) (EC 2.7.4.6), no gene assigned.
- H2O + UTP -> H+ + Diphosphate + UMP in the cytosol. Nucleoside triphosphate pyrophosphorylase (utp) (EC 3.6.1.8, 3.6.1.9), no gene assigned.
- ATP + UMP <-> ADP + UDP in the cytosol. UMP kinase (EC 2.7.4.14, 2.7.4.22, 2.7.4.4), no gene assigned.
- ATP + GDP <-> ADP + GTP in the cytosol. nucleoside-diphosphate kinase (ATP_GDP) (EC 2.7.4.6), no gene assigned.
- H+ + GDP + Phosphoenolpyruvate -> GTP + Pyruvate in the cytosol. pyruvate kinase(3) (EC 2.7.1.40), no gene assigned.
- H+ + Phosphoenolpyruvate + UDP -> Pyruvate + UTP in the cytosol. pyruvate kinase(2) (EC 2.7.1.40), no gene assigned.
- GTP -> Diphosphate + 3',5'-Cyclic GMP in the cytosol. guanylate cyclase (EC 4.6.1.1, 4.6.1.2), no gene assigned.
- H2O + ADPribose -> 2 H+ + AMP + alpha-D-Ribose 5-phosphate in the cytosol. ADPribose diphosphatase (EC 3.6.1.13), no gene assigned.
- ATP + Thymidine -> ADP + H+ + dTMP in the cytosol. thymidine kinase (ATP_thymidine) (EC 2.7.1.145, 2.7.1.21), no gene assigned.
- ITP + H2O -> IMP + Diphosphate + H+ in the cytosol. Nucleoside triphosphate pyrophosphorylase (itp) (EC 3.6.1.-, 3.6.1.8, 3.6.1.9), no gene assigned.
- GDP + Reduced thioredoxin -> H2O + dGDP + Oxidized thioredoxin in the cytosol. ribonucleoside-diphosphate reductase (GDP) (EC 1.17.4.1), no gene assigned.
- ATP + dGDP <-> ADP + dGTP in the cytosol. nucleoside-diphosphate kinase (ATP_dGDP) (EC 2.7.4.6), no gene assigned.
- H2O + dGTP -> Inorganic triphosphate + Deoxyguanosine in the cytosol. Nucleoside triphosphate tripolyhydrolase (EC 3.1.5.1), no gene assigned.
- ADP + Reduced thioredoxin -> H2O + dADP + Oxidized thioredoxin in the cytosol. ribonucleoside-diphosphate reductase (ADP) (EC 1.17.4.1), no gene assigned.
- ATP + dADP <-> ADP + dATP in the cytosol. nucleoside-diphosphate kinase (ATP_dADP) (EC 2.7.4.6), no gene assigned.
- ATP + CMP <-> ADP + CDP in the cytosol. cytidylate kinase (CMP) (EC 2.7.4.14, 2.7.4.25), no gene assigned.
- ATP + CDP <-> ADP + CTP in the cytosol. nucleoside-diphosphate kinase (ATP_CDP) (EC 2.7.4.6), no gene assigned.
- H2O + CTP -> H+ + Diphosphate + CMP in the cytosol. Nucleoside triphosphate pyrophosphorylase (ctp) (EC 3.6.1.65, 3.6.1.8, 3.6.1.9), no gene assigned.
- H+ + CDP + Phosphoenolpyruvate -> Pyruvate + CTP in the cytosol. pyruvate kinase(4) (EC 2.7.1.40), no gene assigned.
- CDP + Reduced thioredoxin -> H2O + dCDP + Oxidized thioredoxin in the cytosol. ribonucleoside-diphosphate reductase (CDP) (EC 1.17.4.1), no gene assigned.
- ATP + dCDP <-> ADP + dCTP in the cytosol. nucleoside-diphosphate kinase (ATP_dCDP) (EC 2.7.4.6), no gene assigned.
- H+ + H2O + dCTP -> Ammonium + dUTP in the cytosol. dCTP deaminase (EC 3.5.4.13), no gene assigned.
- H2O + CMP -> Phosphate + Cytidine in the cytosol. 5'-nucleotidase (CMP) (EC 3.1.3.5, 3.1.3.91), no gene assigned.
- ATP + AMP <-> 2 ADP in the cytosol. adenylate kinase (EC 2.7.4.3), no gene assigned.
- H2O + GTP -> H+ + Diphosphate + GMP in the cytosol. Nucleoside triphosphate pyrophosphorylase (gtp) (EC 3.6.1.-, 3.6.1.8, 3.6.1.9), no gene assigned.
- ATP + GMP <-> ADP + GDP in the cytosol. guanylate kinase (GMP_ATP) (EC 2.7.4.8), no gene assigned.
- ATP -> Diphosphate + 3',5'-Cyclic AMP, Adenosine 3[-,5[-cyclic monophosphate, Cyclic adenylic acid in the cytosol. adenylate cyclase (EC 4.6.1.1), no gene assigned.
- H2O + AMP -> alpha-D-Ribose 5-phosphate + Adenine in the cytosol. AMP nucleosidase (EC 3.2.2.4), no gene assigned.
- H+ + H2O + Cytosine -> Ammonium + Uracil in the cytosol. Cytosine deaminase (EC 3.5.4.1), no gene assigned.
- 5-Phospho-alpha-D-ribose 1-diphosphate + Uracil -> Diphosphate + UMP in the cytosol. uracil phosphoribosyltransferase (EC 2.4.2.9), no gene assigned.

Subsystem: Nucleotide Salvage Pathway